AGORA 1.03 Filifactor alocis ATCC 35896: beta-Alanine metabolism
Organism: Filifactor alocis ATCC 35896
3 reactions and 2 genes.

- 4-Aminobutanal + H2O + NAD+ → 4-Aminobutanoate + 2 H+ + NADH in the cytosol. Aminobutyraldehyde Dehydrogenase (EC 1.2.1.-, 1.2.1.19, 1.2.1.3), encoded by g.26890.CDS.1298 or g.26890.CDS.288.
- 4-Aminobutanal + H2O + NADP+ ⇌ 4-Aminobutanoate + 2 H+ + NADPH in the cytosol. 4-Aminobutyraldehyde:nad[c]+ oxidoreductase, encoded by g.26890.CDS.1298.
- beta-Aminopropion aldehyde + H2O + NAD+ → beta-alanine + 2 H+ + NADH in the cytosol. Beta-Aminopropion Aldehyde:NAD+ Oxidoreductase, encoded by g.26890.CDS.1298.